One subsystem of model_glucose_xylose (bioasp/seed2lp), a genome-scale metabolic model of Escherichia coli str. K-12 substr. MG1655: 9 reactions and 10 genes.
The model file names no subsystems; reactions are grouped by the subsystem or pathway that their identifiers have in BiGG, VMH, KEGG or MetaCyc, so a group may be only a fragment of its pathway.

reaction | equation | compartment | EC | gene rule | PMID
Glycolaldehyde dehydrogenase | Glycolaldehyde + H2O + Nicotinamide adenine dinucleotide → Glycolate + 2 H+ + Nicotinamide adenine dinucleotide - reduced | cytosol | 1.2.1.21 | aldA [b1415] | -
Aminomethyltransferase | 5-Formyltetrahydrofolate + H+ → H2O + 5,10-Methenyltetrahydrofolate | cytosol | 2.1.2.10 | fau [b2912] | -
Methenyltetrahydrofolate cyclohydrolase | H2O + 5,10-Methenyltetrahydrofolate ⇌ 10-Formyltetrahydrofolate + H+ | cytosol | 3.5.4.9, 1.5.1.15 | folD [b0529] | -
Formyltetrahydrofolate deformylase | 10-Formyltetrahydrofolate + H2O → Formate + H+ + 5,6,7,8-Tetrahydrofolate | cytosol | 3.5.1.10 | purU [b1232] | -
Formate-tetrahydrofolate ligase | ATP + Formate + 5,6,7,8-Tetrahydrofolate → 10-Formyltetrahydrofolate + ADP + Phosphate | cytosol | 6.3.4.3 | - | -
Glycine Cleavage System | Glycine + Nicotinamide adenine dinucleotide + 5,6,7,8-Tetrahydrofolate → CO2 + 5,10-Methylenetetrahydrofolate + Nicotinamide adenine dinucleotide - reduced + Ammonium | cytosol | 1.4.4.2, 1.8.1.4, 2.1.2.10 | gcvH [b2904] and gcvP [b2903] and gcvT [b2905] and lpd [b0116] | -
Methylenetetrahydrofolate dehydrogenase (NADP) | 5,10-Methylenetetrahydrofolate + Nicotinamide adenine dinucleotide phosphate ⇌ 5,10-Methenyltetrahydrofolate + Nicotinamide adenine dinucleotide phosphate - reduced | cytosol | 1.5.1.5 | folD [b0529] | -
Tetrahydrofolate aminomethyltransferase | H2O + 5,10-Methenyltetrahydrofolate → 5-Formyltetrahydrofolate + H+ | cytosol | 2.1.2.10 | glyA [b2551] | -
5,10-methylenetetrahydrofolate reductase (NADH) | 2 H+ + 5,10-Methylenetetrahydrofolate + Nicotinamide adenine dinucleotide - reduced → 5-Methyltetrahydrofolate + Nicotinamide adenine dinucleotide | cytosol | 1.5.1.20 | metF [b3941] | -

Genes: fau, purU, aldA, gcvH, gcvP, gcvT, lpd, folD, metF, glyA

Subsystem: Folate Metabolism